One subsystem of AGORA2 Bacillus cereus AH187 F4810 72, a genome-scale metabolic model of Bacillus cereus AH187 F4810 72, version 2.01: 11 reactions and 14 genes.

- apoprotein + Coenzyme A → acyl carrier protein + proton + adenosine 3,5-bismonophosphate(4-) in the cytosol. acyl-carrier protein synthase (EC 2.7.8.7), encoded by 6666666.58844.peg.566.
- 3-methyl-2-oxobutanoate + Water + 5,10-Methylenetetrahydrofolate → 2-Dehydropantoate + 5,6,7,8-Tetrahydrofolate in the cytosol. 3-methyl-2-oxobutanoate hydroxymethyltransferase (EC 2.1.2.11), encoded by 405534.9.1884.peg.
- 2-Dehydropantoate + proton + Nicotinamide adenine dinucleotide phosphate - reduced → Nicotinamide adenine dinucleotide phosphate + (R)-Pantoate in the cytosol. 2-dehydropantoate 2-reductase (EC 1.1.1.169), encoded by 405534.9.2164.peg or 405534.9.4158.peg.
- beta-alanine + ATP + (R)-Pantoate → AMP + proton + (R)-Pantothenate + Diphosphate in the cytosol. pantothenate synthase (EC 6.3.2.1), encoded by 405534.9.1885.peg.
- ATP + (R)-Pantothenate → D-4-Phosphopantothenate + ADP + proton in the cytosol. Pantothenate Kinase (EC 2.7.1.33), encoded by 405534.9.3134_8.peg or 405534.9.384_9.peg.
- D-4-Phosphopantothenate + ATP + L-cysteine → N-((R)-4-Phosphopantothenoyl)-L-cysteine + AMP + proton + Diphosphate in the cytosol. Phosphopantothenate-Cysteine Ligase (EC 6.3.2.-, 6.3.2.5), encoded by 6666666.58844.peg.3155 or 6666666.58844.peg.4083.
- N-((R)-4-Phosphopantothenoyl)-L-cysteine + proton → Carbon dioxide + Pantetheine 4-phosphate in the cytosol. Phosphopantothenoylcysteine Decarboxylase (EC 4.1.1.36), encoded by 405534.9.4105.peg.
- ATP + proton + Pantetheine 4-phosphate → Dephospho-CoA + Diphosphate in the cytosol. Phosphopantetheine Adenylyltransferase (Ec 2.7.7.3), encoded by 405534.9.4229_15.peg or 405534.9.741_16.peg.
- ATP + Dephospho-CoA → ADP + Coenzyme A + proton in the cytosol. Dephospho Coenzyme A Kinase (EC 2.7.1.24), encoded by 405534.9.4892_12.peg.
- ATP + pantetheine ⇌ ADP + proton + Pantetheine 4-phosphate in the cytosol. ATP:Pantothenate 4-Phosphotransferase (EC 2.7.1.33), encoded by 405534.9.3134_8.peg or 405534.9.384_9.peg.
- D-4-Phosphopantothenate + CTP + L-cysteine → N-((R)-4-Phosphopantothenoyl)-L-cysteine + CMP + proton + Diphosphate in the cytosol. (R)-4-Phosphopantothenate:L-Cysteine Ligase Ec:6.3.2.5, encoded by 405534.9.3162.peg or 405534.9.4105.peg.

Genes: 6666666.58844.peg.566, 405534.9.4892_12.peg, 405534.9.2164.peg, 405534.9.4158.peg, 405534.9.1884.peg, 405534.9.1885.peg, 405534.9.3134_8.peg, 405534.9.384_9.peg, 405534.9.4105.peg, 6666666.58844.peg.3155, 6666666.58844.peg.4083, 405534.9.4229_15.peg, 405534.9.741_16.peg, 405534.9.3162.peg

Subsystem: CoA synthesis